Transport, Outer Membrane in an organism or community that the file does not name
Subsystem of E. coli iJR904 (bioasp/meneco-pp), a genome-scale metabolic model of an organism or community that the file does not name. It holds 40 reactions.
The model file names no subsystems; reactions are grouped by the subsystem or pathway that their identifiers have in BiGG, VMH, KEGG or MetaCyc, so a group may be only a fragment of its pathway.

- 1,4-alpha-D-glucan [extraorganism] => 1,4-alpha-D-glucan [periplasm]. 1,4-alpha-D-glucan transport via diffusion (extracellular to periplasm) irreversible (EC 2.4.1.161), no gene assigned.
- N-Acetylneuraminate [extraorganism] <=> N-Acetylneuraminate [periplasm]. N-acetylneuraminate transport via diffusion (extracellular to periplasm), no gene assigned.
- Adenosine [extraorganism] <=> Adenosine [periplasm]. Adenosine transport via diffusion (extracellular to periplasm), no gene assigned.
- Adenosylcobalamin [extraorganism] + H+ [periplasm] => H+ [cytosol] + Adenosylcobalamin [periplasm]. Adenosylcobalimin transport via ton system (extermal), no gene assigned.
- Aerobactin minus Fe3 [periplasm] + H+ [periplasm] => H+ [cytosol] + Aerobactin minus Fe3 [extraorganism]. Aerobactin secretion (to extracellular), no gene assigned.
- arbtn-fe3 [extraorganism] + H+ [periplasm] => H+ [cytosol] + arbtn-fe3 [periplasm]. Aerobactin transport via ton system (extracellular), no gene assigned.
- Cobinamide [extraorganism] + H+ [periplasm] => H+ [cytosol] + Cobinamide [periplasm]. Cobinamide transport via ton system (extermal), no gene assigned.
- Cob(I)alamin [extraorganism] + H+ [periplasm] => Cob(I)alamin [periplasm] + H+ [cytosol]. Cob(1)alamin transport via ton system (extermal), no gene assigned.
- Chloramphenicol [periplasm] + H+ [periplasm] => Chloramphenicol [extraorganism] + H+ [cytosol]. Chloramphenicol transport via TolC system, no gene assigned.
- Coprogen [extraorganism] + H+ [periplasm] => H+ [cytosol] + Coprogen [periplasm]. Coprogen transport via ton system (extracellular), no gene assigned.
- Cu+ [cytosol] + H+ [extraorganism] => H+ [cytosol] + Cu+ [extraorganism]. Copper transport out via proton antiport, no gene assigned.
- Deoxycytidine [extraorganism] <=> Deoxycytidine [periplasm]. Deoxycytidine transport via diffusion (extracellular to periplasm), no gene assigned.
- Dodecanoate (n-C12:0) [extraorganism] => Dodecanoate (n-C12:0) [periplasm]. Fatty acid (dodecanoate) transport via facilitated irreversible diffusion (extracellular to periplasm), no gene assigned.
- Doxorubicin [periplasm] + H+ [periplasm] => H+ [cytosol] + Doxorubicin [extraorganism]. Doxorubicin transport via TolC system, no gene assigned.
- Deoxyuridine [extraorganism] <=> Deoxyuridine [periplasm]. Deoxyuridine transport via diffusion (extracellular to periplasm), no gene assigned.
- Fe(III)dicitrate [extraorganism] + H+ [periplasm] => Fe(III)dicitrate [periplasm] + H+ [cytosol]. Ferric-dicitrate transport via ton system (extracellular), no gene assigned.
- Ferric 2,3-dihydroxybenzoylserine [extraorganism] + H+ [periplasm] => H+ [cytosol] + Ferric 2,3-dihydroxybenzoylserine [periplasm]. Ferric 2,3-dihydroxybenzoylserine transport via ton system (extracellular), no gene assigned.
- Fe(III)hydroxamate [extraorganism] + H+ [periplasm] => H+ [cytosol] + Fe(III)hydroxamate [periplasm]. Fe(III)hydroxamine transport via ton system (extracellular), no gene assigned.
- Ferrichrome [extraorganism] + H+ [periplasm] => H+ [cytosol] + Ferrichrome [periplasm]. Ferrichrome transport via ton system (extracellular), no gene assigned.
- Fe-enterobactin [extraorganism] + H+ [periplasm] => H+ [cytosol] + Fe-enterobactin [periplasm]. Fe-enterobactin transport via ton system (extracellular), no gene assigned.
- Generic ferrioxamine-Fe-III [extraorganism] + H+ [periplasm] => Generic ferrioxamine-Fe-III [periplasm] + H+ [cytosol]. Ferroxamine transport via ton system (extracellular), no gene assigned.
- Guanine [extraorganism] <=> Guanine [periplasm]. Guanine transport via diffusion (extracellular to periplasm), no gene assigned.
- Hexadecanoate (n-C16:0) [extraorganism] => Hexadecanoate (n-C16:0) [periplasm]. Hexadecanoate transport via facilitated irreversible diffusion (extracellular to periplasm), no gene assigned.
- Hexadecenoate (n-C16:1) [extraorganism] => Hexadecenoate (n-C16:1) [periplasm]. Hexadecenoate transport via facilitated irreversible diffusion (extracellular to periplasm), no gene assigned.
- Inosine [extraorganism] <=> Inosine [periplasm]. Inosine transport via diffusion (extracellular to periplasm), no gene assigned.
- Maltohexaose [extraorganism] => Maltohexaose [periplasm]. Maltohexaose transport via diffusion (extracellular to periplasm) irreversible, no gene assigned.
- Maltopentaose [extraorganism] => Maltopentaose [periplasm]. MaltopentaoseMaltotriose transport via diffusion (extracellular to periplasm) irreversible, no gene assigned.
- Maltotriose C18H32O16 [extraorganism] => Maltotriose C18H32O16 [periplasm]. Maltotriose transport via diffusion (extracellular to periplasm) irreversible, no gene assigned.
- Maltotetraose [extraorganism] => Maltotetraose [periplasm]. MaltotetraoseMaltotriose transport via diffusion (extracellular to periplasm) irreversible, no gene assigned.
- H+ [periplasm] + Minocycline [periplasm] => H+ [cytosol] + Minocycline [extraorganism]. Minocycline transport via TolC system, no gene assigned.
- Myo-Inositol hexakisphosphate [extraorganism] => Myo-Inositol hexakisphosphate [periplasm]. Myo-inositol phosphate transport via diffusion (extracellular to periplasm), no gene assigned.
- Novobiocin [extraorganism] <=> Novobiocin [periplasm]. Novobiocin transport via diffusion (extracellular to periplasm), no gene assigned.
- Octadecanoate (n-C18:0) [extraorganism] => Octadecanoate (n-C18:0) [periplasm]. Octadecanoate transport via facilitated irreversible diffusion (extracellular to periplasm), no gene assigned.
- Octadecenoate (n-C18:1) [extraorganism] => Octadecenoate (n-C18:1) [periplasm]. Octadecenoate (n-C18:1) transport via facilitated irreversible diffusion (extracellular to periplasm), no gene assigned.
- Protoheme C34H30FeN4O4 [periplasm] => Protoheme C34H30FeN4O4 [extraorganism]. Protoheme transport irreversible out via diffusion (periplasm to extracellular), no gene assigned.
- Tetradecanoate (n-C14:0) [extraorganism] => Tetradecanoate (n-C14:0) [periplasm]. Tetradecanoate transport via facilitated irreversible diffusion (extracellular to periplasm), no gene assigned.
- H+ [periplasm] + Tetracycline [periplasm] => Tetracycline [extraorganism] + H+ [cytosol]. Tetracycline transport via TolC system, no gene assigned.
- Uridine [extraorganism] <=> Uridine [periplasm]. Uridine transport via diffusion (extracellular to periplasm), no gene assigned.
- Rifampin [extraorganism] <=> Rifampin [periplasm]. Rifampin transport via diffusion (extracellular to periplasm), no gene assigned.
- H+ [periplasm] + Rifampin [periplasm] => H+ [cytosol] + Rifampin [extraorganism]. Rifampin transport via TolC system, no gene assigned.